AGORA2 Ruminococcaceae nov ERR2221397: Pyrimidine catabolism
Organism: Ruminococcaceae nov ERR2221397
12 reactions and 6 genes.

reaction | equation | compartment | EC | gene rule | PMID
DCMP Deaminase | dCMP + H2O + H+ <=> dUMP + Ammonium | cytosol | 3.5.4.12 | ERR2221397.contigs.RAST.CDS.843 | -
5-Nucleotidase (dUMP) | dUMP + H2O => Deoxyuridine + phosphate | cytosol | 3.1.3.5, 3.1.3.89 | ERR2221397.contigs.RAST.CDS.1887 | -
DUTP Diphosphatase | dUTP + H2O => dUMP + H+ + Diphosphate | cytosol | 3.6.1.-, 3.6.1.23, 3.6.1.9 | ERR2221397.contigs.RAST.CDS.1770 | -
5-Nucleotidase (dCMP) | dCMP + H2O => Deoxycytidine + phosphate | cytosol | 3.1.3.5, 3.1.3.89 | ERR2221397.contigs.RAST.CDS.1887 | -
Deoxycytidine Deaminase | Deoxycytidine + H2O + H+ => Deoxyuridine + Ammonium | cytosol | 3.5.4.5 | ERR2221397.contigs.RAST.CDS.581 | -
5-Nucleotidase (CMP) | CMP + H2O => Cytidine + phosphate | cytosol | 3.1.3.5, 3.1.3.91 | ERR2221397.contigs.RAST.CDS.1887 | -
Cytidine Deaminase | Cytidine + H2O + H+ => Ammonium + Uridine | cytosol | 3.5.4.5 | ERR2221397.contigs.RAST.CDS.581 | -
Pyrimidine-Nucleoside Phosphorylase (Uracil) | phosphate + Uridine <=> alpha-D-Ribose 1-phosphate + uracil | cytosol | 2.4.2.2, 2.4.2.3 | ERR2221397.contigs.RAST.CDS.1289 | -
pyrimidine nucleoside phosphorylase cytosine | cytosine + alpha-D-Ribose 1-phosphate <=> Cytidine + phosphate | cytosol | 2.4.2.2 | ERR2221397.contigs.RAST.CDS.1289 | -
5-Nucleotidase (dTMP) | dTMP + H2O => phosphate + Thymidine | cytosol | 3.1.3.35, 3.1.3.5, 3.1.3.89 | ERR2221397.contigs.RAST.CDS.1887 | -
P1,P4-Bis(5-nucleosyl)-tetraphosphate nucleotidohydrolase | H2O + P1,P4-Bis(5-uridyl) tetraphosphate; UppppU <=> 2 H+ + UMP + UTP | cytosol | 3.6.1.17 | ERR2221397.contigs.RAST.CDS.1325 | -
5-Nucleotidase (UMP) | H2O + UMP => phosphate + Uridine | cytosol | 3.1.3.5 | ERR2221397.contigs.RAST.CDS.1887 | -

Genes: ERR2221397.contigs.RAST.CDS.581, ERR2221397.contigs.RAST.CDS.843, ERR2221397.contigs.RAST.CDS.1770, ERR2221397.contigs.RAST.CDS.1887, ERR2221397.contigs.RAST.CDS.1289, ERR2221397.contigs.RAST.CDS.1325